SRR9220080.asm1 (Gibbons-Lab/2021_microbiome_course_data): Thiamine metabolism
Organism: an organism or community that the file does not name
5 reactions and 4 genes.
The model file names no subsystems; reactions are grouped by the subsystem or pathway that their identifiers have in BiGG, VMH, KEGG or MetaCyc, so a group may be only a fragment of its pathway.

- 5-amino-1-(5-phospho-D-ribosyl)imidazole + 2 H+ -> 4-Amino-5-hydroxymethyl-2-methylpyrimidine + Glycolaldehyde + Phosphate in the cytosol. 4 amino 5 hydroxymethyl 2 methylpyrimidine synthetase, encoded by k141_16_339.
- H2O + Thiamin monophosphate -> Phosphate + Thiamin in the cytosol. Thiamin phosphatase (EC 3.1.3.2), no gene assigned.
- ATP + Thiamin -> AMP + H+ + Thiamine diphosphate in the cytosol. Thiamine diphosphokinase (EC 2.7.6.2), encoded by k141_73_105.
- H2O + Thiamin -> 4-Amino-5-hydroxymethyl-2-methylpyrimidine + 4-Methyl-5-(2-hydroxyethyl)-thiazole + H+ in the cytosol. Thiaminase (EC 3.5.99.2), encoded by k141_16_548.
- L-Cysteine + 1-deoxy-D-xylulose + Oxidized ferredoxin + L-Tyrosine -> 4-Hydroxy-benzyl alcohol + 4-Methyl-5-(2-hydroxyethyl)-thiazole + CO2 + Reduced ferredoxin + H2O + 2 H+ + Ammonium + Pyruvate in the cytosol. Thiazole synthesis from xylulose, encoded by k141_80_377.

Genes: k141_16_339, k141_80_377, k141_73_105, k141_16_548